One subsystem of 1950381.0 (lanl/friendlyNets), a genome-scale metabolic model of Bacteroidales bacterium UBA1180: 13 reactions and 11 genes.
The model file names no subsystems; reactions are grouped by the subsystem or pathway that their identifiers have in BiGG, VMH, KEGG or MetaCyc, so a group may be only a fragment of its pathway.

reaction | equation | compartment | EC | gene rule | PMID
5,6,7,8-tetrahydrobiopterin:NAD+ oxidoreductase | Dihydrobiopterin + NADH + H+ <-> Tetrahydrobiopterin + NAD | cytosol | 1.5.1.34, 1.6.99.7 | MDA3823932.1 | -
5,6,7,8-tetrahydrobiopterin:NADP+ oxidoreductase | NADPH + H+ + Dihydrobiopterin <-> NADP + Tetrahydrobiopterin | cytosol | 1.5.1.34 | MDA3823932.1 | -
chorismate:L-glutamine aminotransferase | L-Glutamine + Chorismate <-> ADC + L-Glutamate | cytosol | 2.6.1.85 | MDA3824210.1 | -
GTP 8,9-hydrolase | H2O + GTP -> Formamidopyrimidine nucleoside triphosphate | cytosol | 3.5.4.16 | MDA3822970.1 | -
formamidopyrimidine nucleoside triphosphate amidohydrolase | Formamidopyrimidine nucleoside triphosphate + H2O <-> 2,5-Diaminopyrimidine nucleoside triphosphate + Formate + H+ | cytosol | 3.5.4.16 | MDA3822970.1 | -
2,5-Diaminopyrimidine nucleoside triphosphate mutase | 2,5-Diaminopyrimidine nucleoside triphosphate <-> 2,5-Diamino-6-(5'-triphosphoryl-3',4'-trihydroxy-2'-oxopentyl)- amino-4-oxopyrimidine | cytosol | 3.5.4.16 | MDA3822970.1 or MDA3822086.1 | -
2-Amino-4-hydroxy-6-(erythro-1,2,3-trihydroxypropyl) dihydropteridine triphosphate hydrolase | 2,5-Diamino-6-(5'-triphosphoryl-3',4'-trihydroxy-2'-oxopentyl)- amino-4-oxopyrimidine -> 7,8-Dihydroneopterin 3'-triphosphate + H2O | cytosol | 3.5.4.16 | MDA3822970.1 or MDA3823194.1 | -
2-amino-4-hydroxy-6-(erythro-1,2,3-trihydroxypropyl) dihydropteridine triphosphate lyase | 7,8-Dihydroneopterin 3'-triphosphate <-> 6-Pyruvoyltetrahydropterin + Triphosphate | cytosol | 4.2.3.12 | MDA3822946.1 | -
2-Amino-4-hydroxy-6-(erythro-1,2,3-trihydroxypropyl) dihydropteridine triphosphate phosphohydrolase (alkaline optimum) | 3 H2O + 7,8-Dihydroneopterin 3'-triphosphate -> 3 Phosphate + 3 H+ + Dihydroneopterin | cytosol | 3.1.3.1 | MDA3821247.1 or MDA3823014.1 | -
2-amino-4-hydroxy-6-(D-erythro-1,2,3-trihydroxypropyl)-7,8-dihydropteridine glycolaldehyde-lyase | Dihydroneopterin <-> Glycolaldehyde + 6-hydroxymethyl dihydropterin | cytosol | 4.1.2.25 | MDA3821594.1 | -
ATP:2-amino-4-hydroxy-6-hydroxymethyl-7,8-dihydropteridine 6'-pyrophosphotransferase | ATP + 6-hydroxymethyl dihydropterin -> AMP + H+ + 2-Amino-4-hydroxy-6-hydroxymethyl-7-8-dihydropteridinediphosphate | cytosol | 2.7.6.3 | MDA3822023.1 | -
2-amino-4-hydroxy-6-hydroxymethyl-7,8-dihydropteridine-diphosphate:4-aminobenzoate 2-amino-4-hydroxydihydropteridine-6-methenyltransferase | ABEE + 2-Amino-4-hydroxy-6-hydroxymethyl-7-8-dihydropteridinediphosphate -> PPi + H+ + Dihydropteroate | cytosol | 2.5.1.15 | MDA3822023.1 or MDA3822858.1 | -
2-amino-4-hydroxy-6-hydroxymethyl-7,8-dihydropteridine:4-aminobenzoate 2-amino-4-hydroxydihydropteridine-6-methenyltransferase | ABEE + 6-hydroxymethyl dihydropterin <-> H2O + Dihydropteroate | cytosol | 2.5.1.15 | MDA3822023.1 or MDA3822858.1 | -

Subsystem: Folate biosynthesis